Alanine, aspartate and glutamate metabolism in Paludibacter propionicigenes (strain DSM 17365 / JCM 13257 / WB4)
Subsystem of Path2Models BMID000000140296, a genome-scale metabolic model of Paludibacter propionicigenes (strain DSM 17365 / JCM 13257 / WB4). It holds 29 reactions and 48 genes.
The model assigns no subsystems; reactions are grouped by the KEGG pathway of their KEGG reaction, so a group may be only a fragment of its pathway. Arrows are two-way because the pipeline did not curate directions.

reaction | equation | compartment | EC | gene rule | PMID
5-phosphoribosylamine:diphosphate phospho-alpha-D-ribosyltransferase (glutamate-amidating) | H2O + L-glutamine zwitterion + 5-phosphoribosyl diphosphate <=> diphosphate(3-) + 5-phosphonato-D-ribosylaminium(1-) + L-glutamate | intracellular | 2.4.2.14 | Palpr_0799 or MetaCyc_GHIQ_817_MONOMER | -
hydrogen-carbonate:L-glutamine amido-ligase (ADP-forming, carbamate-phosphorylating) | H2O + 2 ATP + L-glutamine zwitterion + bicarbonate <=> 2 H(+) + carbamoyl phosphate(2-) + 2 ADP + L-glutamate + phosphate | intracellular | 6.3.5.5 | Palpr_0512 or Palpr_0951 or MetaCyc_GHIQ_526_MONOMER | -
carbamoyl-phosphate:L-aspartate carbamoyltransferase | H(+) + N-carbamoyl-L-aspartate(2-) + phosphate <=> carbamoyl phosphate(2-) + L-aspartate(1-) | intracellular | 2.1.3.2 | Palpr_0482 or Palpr_0483 or MetaCyc_GHIQ_496_MONOMER or MetaCyc_GHIQ_495_MONOMER | -
IMP:L-aspartate ligase (GDP-forming) | H(+) + IMP(2-) + L-aspartate(1-) + GTP <=> 2 H(+) + GDP(2-) + N(6)-(1,2-dicarboxylatoethyl)-AMP(4-) + phosphate | intracellular | 6.3.4.4 | Palpr_2969 or MetaCyc_GHIQ_3032_MONOMER | -
N6-(1,2-dicarboxyethyl)AMP AMP-lyase (fumarate-forming) | AMP + fumarate(2-) <=> N(6)-(1,2-dicarboxylatoethyl)-AMP(4-) | intracellular | 4.3.2.2 | Palpr_2192 or MetaCyc_GHIQ_2245_MONOMER | -
L-aspartate:ammonia ligase (AMP-forming) | H(+) + diphosphate(3-) + AMP + L-asparagine zwitterion <=> NH4(+) + ATP + L-aspartate(1-) | intracellular | 6.3.1.1, 6.3.5.4 | Palpr_0858 or Palpr_1107 or Palpr_1845 or MetaCyc_GHIQ_1131_MONOMER or MetaCyc_GHIQ_878_MONOMER | -
L-aspartate:L-glutamine amido-ligase (AMP-forming) | H2O + ATP + L-glutamine zwitterion + L-aspartate(1-) <=> H(+) + diphosphate(3-) + AMP + L-asparagine zwitterion + L-glutamate | intracellular | 6.3.5.4 | Palpr_1107 or Palpr_0858 or Palpr_1845 or Palpr_1105 or Palpr_1106 or Palpr_2813 or MetaCyc_GHIQ_1131_MONOMER | -
L-Asparagine amidohydrolase | NH4(+) + L-aspartate(1-) <=> L-asparagine zwitterion + H2O | intracellular | 3.5.1.1, 3.5.1.38, 3.5.5.4 | Palpr_1845 or Palpr_0858 or Palpr_1107 or MetaCyc_GHIQ_1891_MONOMER | -
L-Aspartate:2-oxoglutarate aminotransferase | oxaloacetate + L-glutamate <=> 2-oxoglutarate + L-aspartate(1-) | intracellular | 2.6.1.1 | Palpr_1065 or Palpr_2603 or MetaCyc_GHIQ_2663_MONOMER | -
L-Glutamate:NADP+ oxidoreductase (transaminating) | H(+) + 2-oxoglutarate + L-glutamine zwitterion + NADPH <=> NADP(+) + 2 L-glutamate | intracellular | 1.4.1.13 | Palpr_1105 or Palpr_1106 or Palpr_2813 or Palpr_0190 or Palpr_1065 or Palpr_2603 or Palpr_1107 | -
L-glutamate:NAD+ oxidoreductase (transaminating) | H(+) + NADH(2-) + 2-oxoglutarate + L-glutamine zwitterion <=> NAD(+) + 2 L-glutamate | intracellular | 1.4.1.14 | Palpr_1105 or Palpr_1106 or Palpr_2813 or Palpr_0190 or Palpr_1065 or Palpr_2603 or Palpr_1107 or MetaCyc_GHIQ_1129_MONOMER or MetaCyc_GHIQ_1130_MONOMER | -
L-Glutamate:NADP+ oxidoreductase (deaminating) | H2O + NADP(+) + L-glutamate <=> H(+) + NH4(+) + 2-oxoglutarate + NADPH | intracellular | 1.4.1.13, 1.4.1.2, 1.4.1.3, 1.4.1.4 | Palpr_0190 or Palpr_1065 or Palpr_1105 or Palpr_1106 or Palpr_2603 or Palpr_2813 | -
4-aminobutanoate:2-oxoglutarate aminotransferase | 4-oxobutanoate + L-glutamate <=> 4-aminobutanoate + 2-oxoglutarate | intracellular | 2.6.1.19 | Palpr_0227 | -
4-aminobutyrate transaminase (pyruvate dependent) | 4-oxobutanoate + L-alanine zwitterion <=> 4-aminobutanoate + pyruvate | intracellular | 2.6.1.-, 2.6.1.96 | Palpr_0227 | -
L-Alanine:NAD+ oxidoreductase (deaminating) | H2O + L-alanine zwitterion + NAD(+) <=> H(+) + NADH(2-) + NH4(+) + pyruvate | intracellular | 1.4.1.1 | Palpr_1204 or Palpr_1887 or MetaCyc_GHIQ_1233_MONOMER | -
(S)-1-pyrroline-5-carboxylate:NAD+ oxidoreductase | 2 H2O + (S)-1-pyrroline-5-carboxylate + NAD(+) <=> H(+) + NADH(2-) + L-glutamate | intracellular | 1.5.1.-, 1.5.1.12 | Palpr_1000 | -
L-Glutamate:ammonia ligase (ADP-forming) | H(+) + L-glutamine zwitterion + ADP + phosphate <=> NH4(+) + ATP + L-glutamate | intracellular | 6.3.1.2 | Palpr_1104 or MetaCyc_GHIQ_1128_MONOMER | -
(S)-1-pyrroline-5-carboxylate:NADP+ oxidoreductase | 2 H2O + (S)-1-pyrroline-5-carboxylate + NADP(+) <=> H(+) + NADPH + L-glutamate | intracellular | 1.5.1.12 | Palpr_1000 or MetaCyc_GHIQ_1023_MONOMER | -
L-glutamine:D-fructose-6-phosphate isomerase (deaminating) | L-glutamine zwitterion + beta-D-fructofuranose 6-phosphate(2-) <=> 2-ammonio-2-deoxy-D-glucopyranose 6-phosphate(1-) + L-glutamate | intracellular | 2.6.1.16 | Palpr_0800 or Palpr_1713 or Palpr_2723 or MetaCyc_GHIQ_818_MONOMER | -
L-glutamate:NAD+ oxidoreductase (deaminating) | H2O + NAD(+) + L-glutamate <=> H(+) + NADH(2-) + NH4(+) + 2-oxoglutarate | intracellular | 1.4.1.2, 1.4.1.3, 1.4.1.4 | Palpr_0190 or Palpr_1065 or Palpr_1105 or Palpr_1106 or Palpr_2603 or Palpr_2813 or MetaCyc_GHIQ_200_MONOMER | -
L-Alanine:2-oxoglutarate aminotransferase | pyruvate + L-glutamate <=> 2-oxoglutarate + L-alanine zwitterion | intracellular | 2.6.1.2 | Palpr_1204 or Palpr_1887 or Palpr_1065 or Palpr_2603 | -
L-Alanine:glyoxylate aminotransferase | pyruvate + glycine <=> L-alanine zwitterion + glyoxylate | intracellular | 2.6.1.44 | Palpr_1204 or Palpr_1887 | -
L-alanine:oxaloacetate aminotransferase | pyruvate + L-aspartate(1-) <=> L-alanine zwitterion + oxaloacetate | intracellular | 2.6.1.12 | Palpr_1204 or Palpr_1887 | -
L-Aspartic acid:oxygen oxidoreductase (deaminating) | H2O + dioxygen + L-aspartate(1-) <=> NH4(+) + hydrogen peroxide + oxaloacetate | intracellular | 1.4.3.15, 1.4.3.16, 1.4.3.2 | Palpr_2922 | -
L-Glutamine amidohydrolase | H2O + L-glutamine zwitterion <=> NH4(+) + L-glutamate | intracellular | 1.4.1.13, 1.4.7.1, 3.5.1.2, 3.5.1.38, 4.3.3.6, 6.3.5.4, 6.3.5.5 | Palpr_1104 or MetaCyc_GHIQ_1131_MONOMER | -
Carbon-dioxide:ammonia ligase (ADP-forming,carbamate-phosphorylating) | 3 H(+) + carbamoyl phosphate(2-) + 2 ADP + phosphate <=> CO(2) + NH4(+) + H2O + 2 ATP | intracellular | 6.3.4.16 | MetaCyc_GHIQ_526_MONOMER | -
L-Citrulline:L-aspartate ligase (AMP-forming) | H(+) + diphosphate(3-) + AMP + (N(omega)-L-arginino)succinate(1-) <=> L-citrulline zwitterion + ATP + L-aspartate(1-) | intracellular | 6.3.4.5 | Palpr_1897 or MetaCyc_GHIQ_1948_MONOMER | -
N-Acetyl-L-aspartate amidohydrolase | H2O + N-acetyl-L-aspartate(2-) <=> acetate + L-aspartate(1-) | intracellular | 3.5.1.15 | MetaCyc_GHIQ_2276_MONOMER or MetaCyc_GHIQ_2277_MONOMER | -
2-(Nomega-L-arginino)succinate arginine-lyase (fumarate-forming) | L-argininium(1+) + fumarate(2-) <=> (N(omega)-L-arginino)succinate(1-) | intracellular | 4.3.2.1 | Palpr_1906 or MetaCyc_GHIQ_1957_MONOMER | -

Genes: Palpr_0799, MetaCyc_GHIQ_817_MONOMER, Palpr_2192, MetaCyc_GHIQ_2245_MONOMER, Palpr_2969, MetaCyc_GHIQ_3032_MONOMER, Palpr_0512, Palpr_0951, MetaCyc_GHIQ_526_MONOMER, Palpr_0482, Palpr_0483, MetaCyc_GHIQ_496_MONOMER, MetaCyc_GHIQ_495_MONOMER, Palpr_0858, Palpr_1107, Palpr_1845, MetaCyc_GHIQ_1131_MONOMER, MetaCyc_GHIQ_878_MONOMER, Palpr_1105, Palpr_1106, Palpr_2813, MetaCyc_GHIQ_1891_MONOMER, Palpr_2922, Palpr_1065, Palpr_2603, MetaCyc_GHIQ_2663_MONOMER, Palpr_1897, MetaCyc_GHIQ_1948_MONOMER, Palpr_1906, MetaCyc_GHIQ_1957_MONOMER, Palpr_1204, Palpr_1887, MetaCyc_GHIQ_1233_MONOMER, Palpr_0190, MetaCyc_GHIQ_1129_MONOMER, MetaCyc_GHIQ_1130_MONOMER, Palpr_0227, Palpr_1104, MetaCyc_GHIQ_1128_MONOMER, Palpr_1000, MetaCyc_GHIQ_1023_MONOMER, Palpr_0800, Palpr_1713, Palpr_2723, MetaCyc_GHIQ_818_MONOMER, MetaCyc_GHIQ_200_MONOMER, MetaCyc_GHIQ_2276_MONOMER, MetaCyc_GHIQ_2277_MONOMER